model_acidophilus_test (BioSystemsUM/biomeneco): beta-Alanine metabolism
Organism: an organism or community that the file does not name
37 reactions.

1. Propanoyl-CoA + Oxygen <=> Propenoyl-CoA + Hydrogen peroxide (R12356_in), EC 1.3.3.6
   Oxygen + Propanoyl-CoA ⇌ Propenoyl-CoA + Hydrogen peroxide  (inside)

2. beta-Alanyl-CoA <=> Propenoyl-CoA + Ammonia (R03046_in), EC 4.3.1.6
   beta-Alanyl-CoA ⇌ Ammonia + Propenoyl-CoA  (inside)

3. Electron-transferring flavoprotein + Propanoyl-CoA <=> Reduced electron-transferring flavoprotein + Propenoyl-CoA (R04432_in), EC 1.3.8.1
   Propanoyl-CoA + Electron-transferring flavoprotein ⇌ Reduced electron-transferring flavoprotein + Propenoyl-CoA  (inside)

4. 3-Hydroxypropionyl-CoA <=> Propenoyl-CoA + H2O (R03045_in), EC 4.2.1.116, 4.2.1.17
   3-Hydroxypropionyl-CoA ⇌ H2O + Propenoyl-CoA  (inside)

5. 5,6-Dihydrouracil + NAD+ <=> Uracil + NADH + H+ (R00977_in), EC 1.3.1.1
   5,6-Dihydrouracil + NAD+ ⇌ H+ + NADH + Uracil  (inside)

6. 5,6-Dihydrouracil + NADP+ <=> Uracil + NADPH + H+ (R00978_in), EC 1.3.1.2
   5,6-Dihydrouracil + NADP+ ⇌ H+ + NADPH + Uracil  (inside)

7. L-Aspartate <=> beta-Alanine + CO2 (R00489_in), EC 4.1.1.15, 4.1.1.11
   L-Aspartate ⇌ beta-Alanine + CO2  (inside)

8. beta-Alanine + 2-Oxoglutarate <=> 3-Oxopropanoate + L-Glutamate (R00908_in), EC 2.6.1.120, 2.6.1.19, 2.6.1.55
   beta-Alanine + 2-Oxoglutarate ⇌ L-Glutamate + 3-Oxopropanoate  (inside)

9. 3-Oxopropanoate + CoA + NADP+ <=> Acetyl-CoA + CO2 + NADPH + H+ (R00706_in), EC 1.2.1.18
   NADP+ + 3-Oxopropanoate + CoA ⇌ H+ + NADPH + CO2 + Acetyl-CoA  (inside)

10. Malonyl-CoA <=> Acetyl-CoA + CO2 (R00233_in), EC 4.1.1.9
   Malonyl-CoA ⇌ CO2 + Acetyl-CoA  (inside)

11. 3-Oxopropanoate + CoA + NAD+ <=> Acetyl-CoA + CO2 + NADH + H+ (R00705_in), EC 1.2.1.18, 1.2.1.27
   NAD+ + 3-Oxopropanoate + CoA ⇌ H+ + NADH + CO2 + Acetyl-CoA  (inside)

12. Acetyl-CoA + Malonate <=> Acetate + Malonyl-CoA (R00743_in), EC 2.8.3.3
   Malonate + Acetyl-CoA ⇌ Acetate + Malonyl-CoA  (inside)

13. N-Acetyl-beta-alanine + H2O <=> Acetate + beta-Alanine (R00909_in), EC 3.5.1.21
   H2O + N-Acetyl-beta-alanine ⇌ Acetate + beta-Alanine  (inside)

14. ATP + L-Histidine + beta-Alanine <=> ADP + Orthophosphate + Carnosine (R01164_in), EC 6.3.2.11
   ATP + L-Histidine + beta-Alanine ⇌ Carnosine + ADP + Orthophosphate  (inside)

15. Carnosine + H2O <=> beta-Alanine + L-Histidine (R01166_in), EC 3.4.13.18, 3.4.13.20
   Carnosine + H2O ⇌ L-Histidine + beta-Alanine  (inside)

16. 3-Ureidopropionate + H2O <=> beta-Alanine + CO2 + Ammonia (R00905_in), EC 3.5.1.6
   H2O + 3-Ureidopropionate ⇌ Ammonia + beta-Alanine + CO2  (inside)

17. beta-Alanyl-L-lysine + H2O <=> beta-Alanine + L-Lysine (R00911_in), EC 3.4.13.4
   H2O + beta-Alanyl-L-lysine ⇌ beta-Alanine + L-Lysine  (inside)

18. ATP + L-Lysine + beta-Alanine <=> ADP + Orthophosphate + beta-Alanyl-L-lysine (R00910_in), EC 6.3.2.11
   ATP + beta-Alanine + L-Lysine ⇌ ADP + Orthophosphate + beta-Alanyl-L-lysine  (inside)

19. L-Alanine + 3-Oxopropanoate <=> Pyruvate + beta-Alanine (R00907_in), EC 2.6.1.18
   L-Alanine + 3-Oxopropanoate ⇌ beta-Alanine + Pyruvate  (inside)

20. ATP + (R)-4-Phosphopantoate + beta-Alanine <=> AMP + Diphosphate + D-4'-Phosphopantothenate (R09379_in), EC 6.3.2.36
   ATP + (R)-4-Phosphopantoate + beta-Alanine ⇌ Diphosphate + AMP + D-4'-Phosphopantothenate  (inside)

21. 3-Aminopropanal + NAD+ + H2O <=> beta-Alanine + NADH + H+ (R00904_in), EC 1.2.1.19, 1.2.1.5, 1.2.1.3
   H2O + 3-Aminopropanal + NAD+ ⇌ H+ + beta-Alanine + NADH  (inside)

22. beta-Alanyl-N(pi)-methyl-L-histidine + H2O <=> beta-Alanine + N(pi)-Methyl-L-histidine (R03288_in), EC 3.4.13.20, 3.4.13.5
   H2O + beta-Alanyl-N(pi)-methyl-L-histidine ⇌ N(pi)-Methyl-L-histidine + beta-Alanine  (inside)

23. ATP + (R)-Pantoate + beta-Alanine <=> AMP + Diphosphate + Pantothenate (R02473_in), EC 6.3.2.1
   ATP + (R)-Pantoate + beta-Alanine ⇌ Diphosphate + AMP + Pantothenate  (inside)

24. beta-Alanyl-L-arginine + H2O <=> beta-Alanine + Amino acid(Arg-) (R03935_in), EC 3.4.13.4
   H2O + beta-Alanyl-L-arginine ⇌ beta-Alanine + Amino acid(Arg-)  (inside)

25. ATP + L-Arginine + beta-Alanine <=> ADP + Orthophosphate + beta-Alanyl-L-arginine (R00912_in), EC 6.3.2.11
   L-Arginine + ATP + beta-Alanine ⇌ ADP + Orthophosphate + beta-Alanyl-L-arginine  (inside)

26. ATP + N(pi)-Methyl-L-histidine + beta-Alanine <=> ADP + Orthophosphate + beta-Alanyl-N(pi)-methyl-L-histidine (R03286_in), EC 6.3.2.11
   N(pi)-Methyl-L-histidine + ATP + beta-Alanine ⇌ ADP + Orthophosphate + beta-Alanyl-N(pi)-methyl-L-histidine  (inside)

27. 3-Oxopropanoate + NAD+ + H2O <=> Malonate + NADH + H+ (R01604_in), EC 1.2.1.15
   H2O + NAD+ + 3-Oxopropanoate ⇌ H+ + NADH + Malonate  (inside)

28. 3-Oxopropanoate + NADP+ + H2O <=> Malonate + NADPH + H+ (R01607_in), EC 1.2.1.15
   H2O + NADP+ + 3-Oxopropanoate ⇌ H+ + NADPH + Malonate  (inside)

29. 3-Oxopropanoate <=> Propynoate + H2O (R01611_in), EC 4.2.1.27
   3-Oxopropanoate ⇌ H2O + Propynoate  (inside)

30. 3-Hydroxypropanoate + NAD+ <=> 3-Oxopropanoate + NADH + H+ (R01608_in), EC 1.1.1.59
   3-Hydroxypropanoate + NAD+ ⇌ H+ + NADH + 3-Oxopropanoate  (inside)

31. Spermine + Oxygen + H2O <=> Spermidine + 3-Aminopropanal + Hydrogen peroxide (R09076_in), EC 1.5.3.17, 1.5.3.16
   H2O + Oxygen + Spermine ⇌ 3-Aminopropanal + Hydrogen peroxide + Spermidine  (inside)

32. Spermidine + Oxygen + H2O <=> Putrescine + 3-Aminopropanal + Hydrogen peroxide (R09077_in), EC 1.5.3.17
   H2O + Oxygen + Spermidine ⇌ Putrescine + 3-Aminopropanal + Hydrogen peroxide  (inside)

33. 1,3-Diaminopropane + Oxygen + H2O <=> 3-Aminopropanal + Ammonia + Hydrogen peroxide (R03139_in), EC 1.4.3.21, 1.4.3.22
   1,3-Diaminopropane + H2O + Oxygen ⇌ 3-Aminopropanal + Ammonia + Hydrogen peroxide  (inside)

34. Spermidine + Oxygen + H2O <=> 1,3-Diaminopropane + 4-Aminobutyraldehyde + Hydrogen peroxide (R01914_in), EC 1.5.3.14, 1.5.99.6
   H2O + Oxygen + Spermidine ⇌ 1,3-Diaminopropane + 4-Aminobutyraldehyde + Hydrogen peroxide  (inside)

35. 4-Aminobutyraldehyde + NAD+ + H2O <=> 4-Aminobutanoate + NADH + H+ (R02549_in), EC 1.2.1.19, 1.2.1.3
   H2O + NAD+ + 4-Aminobutyraldehyde ⇌ H+ + NADH + 4-Aminobutanoate  (inside)

36. 3-Hydroxypropanoate + CoA <=> 3-Hydroxypropionyl-CoA + H2O (R03158_in), EC 3.1.2.4
   3-Hydroxypropanoate + CoA ⇌ H2O + 3-Hydroxypropionyl-CoA  (inside)

37. 5,6-Dihydrouracil + H2O <=> 3-Ureidopropionate (R02269_in), EC 3.5.2.2
   H2O + 5,6-Dihydrouracil ⇌ 3-Ureidopropionate  (inside)